m-cresol degradation in an organism or community that the file does not name
Subsystem of bin.107 (ParkinsonLab/Chicken_microbiome), a genome-scale metabolic model of an organism or community that the file does not name. It holds 8 reactions and 1 gene.
The model file names no subsystems; reactions are grouped by the subsystem or pathway that their identifiers have in BiGG, VMH, KEGG or MetaCyc, so a group may be only a fragment of its pathway.

reaction | equation | compartment | EC | gene rule | PMID
rxn00958_c0: 4-Hydroxybenzaldehyde:NADP+ oxidoreductase | H2O + NADP + p-Hydroxybenzaldehyde <=> 2 H+ + NADPH + 4-Hydroxybenzoate | cytosol | 1.2.1.7 | k141_710152_2822_1512 | -
rxn01033_c0: benzaldehyde:NADP+ oxidoreductase | H2O + NADP + Benzaldehyde <=> 2 H+ + NADPH + Benzoate | cytosol | 1.2.1.7 | k141_710152_2822_1512 | -
rxn03601_c0: p-Methylbenzaldehyde:NADP+ oxidoreductase | H2O + NADP + p-Tolualdehyde <=> 2 H+ + NADPH + Toluate | cytosol | 1.2.1.7 | k141_710152_2822_1512 | -
rxn12782_c0: Benzaldehyde dehydrogenase | H2O + NAD + p-Tolualdehyde <=> 2 H+ + NADH + Toluate | cytosol | 1.2.1.7 | k141_710152_2822_1512 | -
rxn03934_c0: rxn03934 | H2O + NADP + o-Tolualdehyde <=> 2 H+ + NADPH + o-Toluate | cytosol | 1.2.1.7 | k141_710152_2822_1512 | -
rxn03935_c0: rxn03935 | H2O + NADP + m-Tolualdehyde <=> 2 H+ + NADPH + m-toluate | cytosol | 1.2.1.7 | k141_710152_2822_1512 | -
rxn12781_c0: Benzaldehyde dehydrogenase | H2O + NAD + m-Tolualdehyde <=> 2 H+ + NADH + m-toluate | cytosol | 1.2.1.7 | k141_710152_2822_1512 | -
rxn07481_c0: 3-hydroxybenzaldehyde:NADP+ oxidoreductase | H2O + NADP + 3-Hydroxybenzaldehyde <=> 2 H+ + NADPH + 3-Hydroxybenzoate | cytosol | 1.2.1.7 | k141_710152_2822_1512 | -